Glycine, serine and threonine metabolism - Cupriavidus necator NH9
KEGG pathway cuh00260
Organism: Cupriavidus necator NH9 (Prokaryotes > Bacteria > Betaproteobacteria > Cupriavidus)
Genes are placed on KEGG's reference pathway by orthology. The organism may not use every step.
Class: Metabolism > Amino acid metabolism

Serine is derived from 3-phospho-D-glycerate, an intermediate of glycolysis, and glycine is derived from serine. Threonine is an essential amino acid, which animals cannot synthesize. In bacteria and plants, threonine is derived from aspartate.

Threonine biosynthesis, aspartate => homoserine => threonine (module M00018, complete in this genome):
1. L-Aspartate => 4-Phospho-L-aspartate. ATP + L-Aspartate <=> ADP + 4-Phospho-L-aspartate (R00480, EC 2.7.2.4). Catalysed by aspartate kinase: BJN34_06425.
2. 4-Phospho-L-aspartate => L-Aspartate 4-semialdehyde. L-Aspartate 4-semialdehyde + Orthophosphate + NADP+ <=> 4-Phospho-L-aspartate + NADPH + H+ (R02291, EC 1.2.1.11). Catalysed by aspartate-semialdehyde dehydrogenase: BJN34_14025.
3. L-Aspartate 4-semialdehyde <=> L-Homoserine. L-Homoserine + NAD+ <=> L-Aspartate 4-semialdehyde + NADH + H+ (R01773, EC 1.1.1.3). Catalysed by homoserine dehydrogenase: BJN34_11560. Alternatively: L-Homoserine + NADP+ <=> L-Aspartate 4-semialdehyde + NADPH + H+ (R01775, EC 1.1.1.3). Catalysed by homoserine dehydrogenase: BJN34_11560.
4. L-Homoserine => O-Phospho-L-homoserine. ATP + L-Homoserine <=> ADP + O-Phospho-L-homoserine (R01771, EC 2.7.1.39). Catalysed by homoserine kinase type II: BJN34_14780.
5. O-Phospho-L-homoserine => L-Threonine. O-Phospho-L-homoserine + H2O <=> L-Threonine + Orthophosphate (R01466, EC 4.2.3.1). Catalysed by threonine synthase: BJN34_11555.

Serine biosynthesis, glycerate-3P => serine (module M00020, complete in this genome):
1. 3-Phospho-D-glycerate <=> 3-Phosphonooxypyruvate. 3-Phospho-D-glycerate + NAD+ <=> 3-Phosphonooxypyruvate + NADH + H+ (R01513, EC 1.1.1.95). Catalysed by D-3-phosphoglycerate dehydrogenase / 2-oxoglutarate reductase: BJN34_19800, BJN34_25220.
2. 3-Phosphonooxypyruvate <=> O-Phospho-L-serine. O-Phospho-L-serine + 2-Oxoglutarate <=> 3-Phosphonooxypyruvate + L-Glutamate (R04173, EC 2.6.1.52). Catalysed by phosphoserine aminotransferase: BJN34_04460.
3. O-Phospho-L-serine => L-Serine. O-Phospho-L-serine + H2O <=> L-Serine + Orthophosphate (R00582, EC 3.1.3.3). Catalysed by phosphoserine phosphatase: BJN34_07355.

Betaine biosynthesis, choline => betaine (module M00555, complete in this genome):
1. Choline => Betaine aldehyde. Choline + Acceptor <=> Betaine aldehyde + Reduced acceptor (R01025, EC 1.1.99.1). Catalysed by choline dehydrogenase: BJN34_33210.
2. Betaine aldehyde => Betaine. Betaine aldehyde + NAD+ + H2O <=> Betaine + NADH + 2 H+ (R02565, EC 1.2.1.8). Catalysed by betaine-aldehyde dehydrogenase: BJN34_33205, BJN34_34525, BJN34_35765, BJN34_36325. Alternatively: Betaine aldehyde + NADP+ + H2O <=> Betaine + NADPH + 2 H+ (R02566, EC 1.2.1.8). Catalysed by betaine-aldehyde dehydrogenase: BJN34_33205, BJN34_34525, BJN34_35765, BJN34_36325.

Glycine cleavage system (module M00621, complete in this genome):
1. Glycine + Lipoylprotein <=> [Protein]-S8-aminomethyldihydrolipoyllysine + CO2 (R03425, EC 1.4.4.2). Catalysed by glycine cleavage system P protein (glycine dehydrogenase): BJN34_19330.
2. [Protein]-S8-aminomethyldihydrolipoyllysine + Tetrahydrofolate <=> Dihydrolipoylprotein + 5,10-Methylenetetrahydrofolate + Ammonia (R04125, EC 2.1.2.10). Catalysed by glycine cleavage system T protein (aminomethyltransferase): BJN34_19320.
3. Dihydrolipoylprotein => Lipoylprotein. Dihydrolipoylprotein + NAD+ <=> Lipoylprotein + NADH + H+ (R03815, EC 1.8.1.4). Catalysed by dihydrolipoyl dehydrogenase: BJN34_07020, BJN34_11840, BJN34_27160.
4. From the substrate of step 2: Glycine + Tetrahydrofolate => Ammonia + 5,10-Methylenetetrahydrofolate. Glycine + Tetrahydrofolate + NAD+ <=> 5,10-Methylenetetrahydrofolate + Ammonia + CO2 + NADH + H+ (R01221, EC 1.4.1.27). Catalysed by glycine cleavage system P protein (glycine dehydrogenase): BJN34_19330; dihydrolipoyl dehydrogenase: BJN34_07020, BJN34_11840, BJN34_27160; glycine cleavage system T protein (aminomethyltransferase): BJN34_19320; glycine cleavage system H protein: BJN34_19325.

Further reactions:
  Glycine <=> L-Serine. 5,10-Methylenetetrahydrofolate + Glycine + H2O <=> Tetrahydrofolate + L-Serine (R00945, EC 2.1.2.1). Catalysed by glycine hydroxymethyltransferase: glyA (BJN34_15255).
  L-Serine => Pyruvate. L-Serine <=> Pyruvate + Ammonia (R00220, EC 4.3.1.17, 4.3.1.19). Catalysed by L-serine dehydratase: BJN34_19335; threonine dehydratase: BJN34_02650.
  L-Threonine <=> Glycine. L-Threonine <=> Glycine + Acetaldehyde (R00751, EC 4.1.2.48). Catalysed by threonine aldolase: BJN34_14870.
  Glycine <=> L-2-Amino-3-oxobutanoic acid. Acetyl-CoA + Glycine <=> CoA + L-2-Amino-3-oxobutanoic acid (R00371, EC 2.3.1.29). Catalysed by glycine C-acetyltransferase: BJN34_25195.
  Aminoacetone => Methylglyoxal. Aminoacetone + H2O + Oxygen <=> Methylglyoxal + Ammonia + Hydrogen peroxide (R02529, EC 1.4.3.4). Catalysed by monoamine oxidase: BJN34_13275, BJN34_13320.
  Glycine <=> Glyoxylate. Glycine + 2-Oxoglutarate <=> Glyoxylate + L-Glutamate (R00372, EC 2.6.1.44). Catalysed by alanine-glyoxylate transaminase / serine-glyoxylate transaminase / serine-pyruvate transaminase: BJN34_27510.
  Glycine <=> L-Allothreonine. L-Allothreonine <=> Glycine + Acetaldehyde (R06171, EC 4.1.2.48). Catalysed by threonine aldolase: BJN34_14870.
  L-Threonine => 2-Oxobutanoate. L-Threonine <=> 2-Oxobutanoate + Ammonia (R00996, EC 4.3.1.19). Catalysed by threonine dehydratase: BJN34_02650.
  L-Serine <=> Hydroxypyruvate. L-Serine + Pyruvate <=> Hydroxypyruvate + L-Alanine (R00585, EC 2.6.1.51). Catalysed by alanine-glyoxylate transaminase / serine-glyoxylate transaminase / serine-pyruvate transaminase: BJN34_27510.
  L-Serine <=> Glycine. L-Serine + Glyoxylate <=> Hydroxypyruvate + Glycine (R00588, EC 2.6.1.45). Catalysed by alanine-glyoxylate transaminase / serine-glyoxylate transaminase / serine-pyruvate transaminase: BJN34_27510.
  L-Serine <=> D-Serine (R00589, EC 5.1.1.10). Catalysed by amino-acid racemase: BJN34_25560.
  D-Serine <=> Pyruvate. D-Serine <=> Pyruvate + Ammonia (R00221, EC 4.3.1.18). Catalysed by D-serine dehydratase: BJN34_08390.
  L-Serine => Phosphatidylserine. CDP-diacylglycerol + L-Serine <=> CMP + Phosphatidylserine (R01800, EC 2.7.8.8). Catalysed by CDP-diacylglycerol---serine O-phosphatidyltransferase: BJN34_05520, BJN34_27280.
  L-Serine => L-Tryptophan. L-Serine + Indoleglycerol phosphate <=> L-Tryptophan + D-Glyceraldehyde 3-phosphate + H2O (R02722, EC 4.2.1.20). Catalysed by tryptophan synthase alpha chain: BJN34_13995; tryptophan synthase beta chain: BJN34_14005.
  D-Glycerate <=> Hydroxypyruvate. D-Glycerate + NAD+ <=> Hydroxypyruvate + NADH + H+ (R01388, EC 1.1.1.29, 1.1.1.81). Catalysed by glycerate dehydrogenase: BJN34_26850; glyoxylate/hydroxypyruvate/2-ketogluconate reductase: BJN34_13855, BJN34_28595; glyoxylate/hydroxypyruvate reductase: BJN34_00845, BJN34_25370.
  D-Glycerate <=> Hydroxypyruvate. D-Glycerate + NADP+ <=> Hydroxypyruvate + NADPH + H+ (R01392, EC 1.1.1.79, 1.1.1.81). Catalysed by glyoxylate/hydroxypyruvate/2-ketogluconate reductase: BJN34_13855, BJN34_28595; glyoxylate/hydroxypyruvate reductase: BJN34_00845, BJN34_25370.
  D-Glycerate => 2-Phospho-D-glycerate. D-Glycerate + ATP <=> 2-Phospho-D-glycerate + ADP (R08572, EC 2.7.1.165). Catalysed by glycerate 2-kinase: BJN34_26855, BJN34_37180; glycerate 2-kinase: BJN34_10915, BJN34_19240, BJN34_30745.
  2-Phospho-D-glycerate <=> 3-Phospho-D-glycerate (R01518, EC 5.4.2.11). Catalysed by 2,3-bisphosphoglycerate-dependent phosphoglycerate mutase: gpmA (BJN34_02125); 2,3-bisphosphoglycerate-dependent phosphoglycerate mutase: BJN34_03045.

Compounds on the reference map, across all species:
CO2; Ammonia; Pyruvate; Glycine; Glyoxylate; L-Aspartate; L-Serine; L-Tryptophan; L-Cysteine; Tetrahydrofolate; 2-Oxobutanoate; Choline; 5,10-Methylenetetrahydrofolate; Hydroxypyruvate; L-Threonine; 3-Phospho-D-glycerate; Sarcosine; D-Glycerate; L-Homoserine; Creatine; 5-Aminolevulinate; L-Aspartate 4-semialdehyde; Methylglyoxal; Betaine aldehyde; Guanidinoacetate; 2-Phospho-D-glycerate; Betaine; D-Serine; 1,3-Diaminopropane; O-Phospho-L-serine; N,N-Dimethylglycine; O-Phospho-L-homoserine; [Protein]-S8-aminomethyldihydrolipoyllysine; Aminoacetone; Lipoylprotein; L-Cystathionine; Phosphatidylserine; Dihydrolipoylprotein; 4-Phospho-L-aspartate; (R)-1-Aminopropan-2-ol; 3-Phosphonooxypyruvate; L-2,4-Diaminobutanoate; L-2-Amino-3-oxobutanoic acid; L-Allothreonine; Ectoine; N(gamma)-Acetyldiaminobutyrate; 5-Hydroxyectoine; N(alpha)-Acetyl-L-2,4-diaminobutyrate

Modules complete in this genome:
  Serine biosynthesis, glycerate-3P => serine (M00020)
  Threonine biosynthesis, aspartate => homoserine => threonine (M00018)
  Betaine biosynthesis, choline => betaine (M00555)
  Glycine cleavage system (M00621)

Related pathways:
  Glycolysis / Gluconeogenesis; Citrate cycle (TCA cycle); Purine metabolism; Alanine, aspartate and glutamate metabolism; Cysteine and methionine metabolism; Valine, leucine and isoleucine biosynthesis; Lysine biosynthesis; Arginine and proline metabolism; Cyanoamino acid metabolism; D-Amino acid metabolism; Glycerophospholipid metabolism; Sphingolipid metabolism; Pyruvate metabolism; Glyoxylate and dicarboxylate metabolism; Propanoate metabolism; Methane metabolism; Porphyrin metabolism; Sulfur metabolism
